N-acetylglucosamine degradation I in an organism or community that the file does not name
Subsystem of filtered-Reactions.tbl (DriesClose/Validation-PaRMMoSaHN), a genome-scale metabolic model of an organism or community that the file does not name. It holds 4 reactions and 2 genes.

- H2O + N-Acetyl-D-glucosamine 6-phosphate -> Acetate + D-Glucosamine phosphate in the cytosol. N-Acetyl-D-glucosamine-6-phosphate amidohydrolase (EC 3.5.1.25, 3.5.1.80), encoded by KDHFCO_05855.
- H2O + N-Acetyl-D-galactosamine 6-phosphate <-> Acetate + D-Galactosamine 6-phosphate in the cytosol. N-Acetyl-D-galactosamine 6-phosphate amidohydrolase (EC 3.5.1.25, 3.5.1.80), encoded by KDHFCO_05855.
- H2O + D-Glucosamine phosphate -> NH3 + D-fructose-6-phosphate in the cytosol. D-glucosamine-6-phosphate aminohydrolase (ketol isomerizing) (EC 3.5.99.6, 5.3.1.10), encoded by KDHFCO_04860.
- H2O + D-Glucosamine phosphate -> NH3 + 6-O-phosphonato-beta-D-fructofuranose in the cytosol. D-glucosamine-6-phosphate aminohydrolase (ketol isomerizing) (EC 3.5.99.6, 5.3.1.10), encoded by KDHFCO_04860.